2-Oxocarboxylic acid metabolism - Mycobacterium intracellulare subsp. intracellulare
KEGG pathway mid01210
Organism: Mycobacterium intracellulare subsp. intracellulare (Prokaryotes > Bacteria > Actinomycetota > Mycobacterium)
Projected from a reference pathway through KEGG orthologs, so not all of it need apply to this organism.
Class: Pathway map

2-Oxocarboxylic acids, also called 2-oxo acids and alpha-keto acids, are the most elementary set of metabolites that includes pyruvate (2-oxopropanoate), 2-oxobutanoate, oxaloacetate (2-oxosuccinate) and 2-oxoglutarate. This diagram illustrates the architecture of chain extension and modification reaction modules for 2-oxocarboxylic acids. The chain extension module RM001 is a tricarboxylic pathway where acetyl-CoA derived carbon is used to extend the chain length by one. The chain modification modules RM002 (including RM032) and RM033, together with a reductive amination step (RC00006 or RC00036), generate basic and branched-chain amino acids, respectively. The modification module RM030 is used in the biosynthesis of glucosinolates, a class of plant secondary metabolites, for conversion to oxime followed by addition of thio-glucose moiety. Furthermore, the chain extension from 2-oxoadipate to 2-oxosuberate is followed by coenzyme B biosynthesis in methonogenic archaea.

## Valine/isoleucine biosynthesis, pyruvate => valine / 2-oxobutanoate => isoleucine (module M00019, complete in this genome)
Step 1: Pyruvate => (S)-2-Acetolactate. (S)-2-Acetolactate + CO2 <=> 2 Pyruvate (R00226, EC 2.2.1.6). Catalysed by acetolactate synthase I/II/III large subunit: MIP_01018, MIP_05485, MIP_05555, MIP_06481, MIP_07330, MIP_07613; acetolactate synthase I/III small subunit: MIP_05553.
Step 2: (S)-2-Acetolactate <=> 3-Hydroxy-3-methyl-2-oxobutanoic acid (R05071, EC 1.1.1.86). Catalysed by ketol-acid reductoisomerase: MIP_05552.
Step 3: 3-Hydroxy-3-methyl-2-oxobutanoic acid => (R)-2,3-Dihydroxy-3-methylbutanoate. (R)-2,3-Dihydroxy-3-methylbutanoate + NADP+ <=> 3-Hydroxy-3-methyl-2-oxobutanoic acid + NADPH + H+ (R04440, EC 1.1.1.86). Catalysed by ketol-acid reductoisomerase: MIP_05552.
* Alternative to steps 2-3: (S)-2-Acetolactate => (R)-2,3-Dihydroxy-3-methylbutanoate. (R)-2,3-Dihydroxy-3-methylbutanoate + NADP+ <=> (S)-2-Acetolactate + NADPH + H+ (R04439, EC 1.1.1.86). Catalysed by ketol-acid reductoisomerase: MIP_05552.
Step 4: (R)-2,3-Dihydroxy-3-methylbutanoate => 3-Methyl-2-oxobutanoic acid. (R)-2,3-Dihydroxy-3-methylbutanoate <=> 3-Methyl-2-oxobutanoic acid + H2O (R04441, EC 4.2.1.9). Catalysed by dihydroxy-acid dehydratase: MIP_07430.
Step 5: 3-Methyl-2-oxobutanoic acid <=> L-Valine. L-Valine + 2-Oxoglutarate <=> 3-Methyl-2-oxobutanoic acid + L-Glutamate (R01214, EC 2.6.1.42). Catalysed by branched-chain amino acid aminotransferase: MIP_03159.
Step 6: New starting compound: 2-Oxobutanoate => (S)-2-Aceto-2-hydroxybutanoate. Pyruvate + 2-Oxobutanoate <=> (S)-2-Aceto-2-hydroxybutanoate + CO2 (R08648, EC 2.2.1.6). Catalysed by acetolactate synthase I/II/III large subunit: MIP_01018, MIP_05485, MIP_05555, MIP_06481, MIP_07330, MIP_07613; acetolactate synthase I/III small subunit: MIP_05553.
Step 7: (S)-2-Aceto-2-hydroxybutanoate <=> (R)-3-Hydroxy-3-methyl-2-oxopentanoate (R05069, EC 1.1.1.86). Catalysed by ketol-acid reductoisomerase: MIP_05552.
Step 8: (R)-3-Hydroxy-3-methyl-2-oxopentanoate => (R)-2,3-Dihydroxy-3-methylpentanoate. (R)-2,3-Dihydroxy-3-methylpentanoate + NADP+ <=> (R)-3-Hydroxy-3-methyl-2-oxopentanoate + NADPH + H+ (R05068, EC 1.1.1.86). Catalysed by ketol-acid reductoisomerase: MIP_05552.
Step 9: (R)-2,3-Dihydroxy-3-methylpentanoate => (S)-3-Methyl-2-oxopentanoic acid. (R)-2,3-Dihydroxy-3-methylpentanoate <=> (S)-3-Methyl-2-oxopentanoic acid + H2O (R05070, EC 4.2.1.9). Catalysed by dihydroxy-acid dehydratase: MIP_07430.
Step 10: (S)-3-Methyl-2-oxopentanoic acid <=> L-Isoleucine. L-Isoleucine + 2-Oxoglutarate <=> (S)-3-Methyl-2-oxopentanoic acid + L-Glutamate (R02199, EC 2.6.1.42). Catalysed by branched-chain amino acid aminotransferase: MIP_03159.

## Citrate cycle, first carbon oxidation, oxaloacetate => 2-oxoglutarate (module M00010, complete in this genome)
Step 1: Oxaloacetate + Acetyl-CoA => Citrate. Citrate + CoA <=> Acetyl-CoA + H2O + Oxaloacetate (R00351, EC 2.3.3.1, 2.3.3.5). Catalysed by citrate synthase: MIP_00656, MIP_01484, MIP_01490.
Step 2: Citrate => Isocitrate. Citrate <=> cis-Aconitate + H2O (R01325, EC 4.2.1.3). Catalysed by aconitate hydratase: MIP_02755, MIP_04668. Then: Isocitrate <=> cis-Aconitate + H2O (R01900, EC 4.2.1.3). Catalysed by aconitate hydratase: MIP_02755, MIP_04668. Alternatively: Citrate <=> Isocitrate (R01324, EC 4.2.1.3). Catalysed by aconitate hydratase: MIP_02755, MIP_04668.
Step 3: Isocitrate => 2-Oxoglutarate. Isocitrate + NADP+ <=> Oxalosuccinate + NADPH + H+ (R01899, EC 1.1.1.42). Catalysed by isocitrate dehydrogenase: MIP_06293, MIP_06294. Then: Oxalosuccinate <=> 2-Oxoglutarate + CO2 (R00268, EC 1.1.1.42). Catalysed by isocitrate dehydrogenase: MIP_06293, MIP_06294. Alternatively: Isocitrate + NADP+ <=> 2-Oxoglutarate + CO2 + NADPH + H+ (R00267, EC 1.1.1.42). Catalysed by isocitrate dehydrogenase: MIP_06293, MIP_06294.

## Ornithine biosynthesis, glutamate => ornithine (module M00028, complete in this genome)
Step 1: L-Glutamate => N-Acetyl-L-glutamate. Acetyl-CoA + L-Glutamate <=> CoA + N-Acetyl-L-glutamate (R00259, EC 2.3.1.1). Catalysed by amino-acid N-acetyltransferase: MIP_05217; glutamate N-acetyltransferase / amino-acid N-acetyltransferase: MIP_04348; N-acetylglutamate synthase: MIP_07009.
Step 2: N-Acetyl-L-glutamate => N-Acetyl-L-glutamate 5-phosphate. ATP + N-Acetyl-L-glutamate <=> ADP + N-Acetyl-L-glutamate 5-phosphate (R02649, EC 2.7.2.8). Catalysed by acetylglutamate kinase: MIP_04347.
Step 3: N-Acetyl-L-glutamate 5-phosphate => N-Acetyl-L-glutamate 5-semialdehyde. N-Acetyl-L-glutamate 5-semialdehyde + Orthophosphate + NADP+ <=> N-Acetyl-L-glutamate 5-phosphate + NADPH + H+ (R03443, EC 1.2.1.38). Catalysed by N-acetyl-gamma-glutamyl-phosphate reductase: MIP_04349.
Step 4: N-Acetyl-L-glutamate 5-semialdehyde => N-Acetylornithine. N-Acetylornithine + 2-Oxoglutarate <=> N-Acetyl-L-glutamate 5-semialdehyde + L-Glutamate (R02283, EC 2.6.1.11). Catalysed by acetylornithine/N-succinyldiaminopimelate aminotransferase: MIP_04345.
Step 5: N-Acetylornithine => L-Ornithine. N-Acetylornithine + L-Glutamate <=> L-Ornithine + N-Acetyl-L-glutamate (R02282, EC 2.3.1.35). Catalysed by glutamate N-acetyltransferase / amino-acid N-acetyltransferase: MIP_04348.

## Leucine biosynthesis, 2-oxoisovalerate => 2-oxoisocaproate (module M00432, complete in this genome)
Step 1: 3-Methyl-2-oxobutanoic acid + Acetyl-CoA => alpha-Isopropylmalate. alpha-Isopropylmalate + CoA <=> Acetyl-CoA + 3-Methyl-2-oxobutanoic acid + H2O (R01213, EC 2.3.3.13). Catalysed by 2-isopropylmalate synthase: MIP_00721.
Step 2: alpha-Isopropylmalate => (2R,3S)-3-Isopropylmalate. alpha-Isopropylmalate <=> 2-Isopropylmaleate + H2O (R03968, EC 4.2.1.33). Catalysed by 3-isopropylmalate/(R)-2-methylmalate dehydratase large subunit: MIP_05532; 3-isopropylmalate/(R)-2-methylmalate dehydratase small subunit: MIP_05531. Then: (2R,3S)-3-Isopropylmalate <=> 2-Isopropylmaleate + H2O (R04001, EC 4.2.1.33). Catalysed by 3-isopropylmalate/(R)-2-methylmalate dehydratase large subunit: MIP_05532; 3-isopropylmalate/(R)-2-methylmalate dehydratase small subunit: MIP_05531.
Step 3: (2R,3S)-3-Isopropylmalate => 4-Methyl-2-oxopentanoate. (2R,3S)-3-Isopropylmalate + NAD+ <=> (2S)-2-Isopropyl-3-oxosuccinate + NADH + H+ (R04426, EC 1.1.1.85). Catalysed by 3-isopropylmalate dehydrogenase: MIP_05543. Then: 4-Methyl-2-oxopentanoate + CO2 <=> (2S)-2-Isopropyl-3-oxosuccinate (R01652). Non-enzymatic.

## Isoleucine biosynthesis, pyruvate => 2-oxobutanoate (module M00535, partly present)
Step 1: Pyruvate => (R)-2-Methylmalate. Reaction R07399. No gene is listed for this step.
Step 2: (R)-2-Methylmalate => 2-Methylmaleate. (R)-2-Methylmalate <=> 2-Methylmaleate + H2O (R03896, EC 4.2.1.35). Catalysed by 3-isopropylmalate/(R)-2-methylmalate dehydratase large subunit: MIP_05532; 3-isopropylmalate/(R)-2-methylmalate dehydratase small subunit: MIP_05531.
Step 3: 2-Methylmaleate => D-erythro-3-Methylmalate. 2-Methylmaleate + H2O <=> D-erythro-3-Methylmalate (R03898, EC 4.2.1.35). Catalysed by 3-isopropylmalate/(R)-2-methylmalate dehydratase large subunit: MIP_05532; 3-isopropylmalate/(R)-2-methylmalate dehydratase small subunit: MIP_05531.
Step 4: D-erythro-3-Methylmalate => 2-Oxobutanoate. 2-Oxobutanoate + CO2 + NADH + H+ <=> D-erythro-3-Methylmalate + NAD+ (R00994, EC 1.1.1.85). Catalysed by 3-isopropylmalate dehydrogenase: MIP_05543.

## Further reactions
* L-Aspartate => 4-Phospho-L-aspartate. ATP + L-Aspartate <=> ADP + 4-Phospho-L-aspartate (R00480, EC 2.7.2.4). Catalysed by aspartate kinase: MIP_00724.
* 4-Phospho-L-aspartate => L-Aspartate 4-semialdehyde. L-Aspartate 4-semialdehyde + Orthophosphate + NADP+ <=> 4-Phospho-L-aspartate + NADPH + H+ (R02291, EC 1.2.1.11). Catalysed by aspartate-semialdehyde dehydrogenase: MIP_00727.
* 2-Oxoglutarate <=> L-Glutamate. L-Alanine + 2-Oxoglutarate <=> Pyruvate + L-Glutamate (R00258, EC 2.6.1.2). Catalysed by alanine-synthesizing transaminase: MIP_07145.
* 2-Oxoglutarate => Succinyl-CoA. 2 Reduced ferredoxin + Succinyl-CoA + CO2 + 2 H+ <=> 2 Oxidized ferredoxin + 2-Oxoglutarate + CoA (R01197, EC 1.2.7.11, 1.2.7.3). Catalysed by 2-oxoglutarate/2-oxoacid ferredoxin oxidoreductase subunit alpha: MIP_02511; 2-oxoglutarate/2-oxoacid ferredoxin oxidoreductase subunit beta: MIP_02513.
* 2-Oxoglutarate => Succinyl-CoA. 2-Oxoglutarate + CoA + NAD+ <=> Succinyl-CoA + CO2 + NADH + H+ (R08549, EC 1.2.1.105). Catalysed by dihydrolipoyl dehydrogenase: MIP_06940; multifunctional 2-oxoglutarate metabolism enzyme: MIP_02052.
* 2-Oxoadipate => Glutaryl-CoA. 2-Oxoadipate + CoA + NAD+ <=> Glutaryl-CoA + CO2 + NADH + H+ (R01933, EC 1.2.1.-). Catalysed by dihydrolipoyl dehydrogenase: MIP_06940.
* Pyruvate => Acetyl-CoA. Pyruvate + CoA + NAD+ <=> Acetyl-CoA + CO2 + NADH + H+ (R00209, EC 1.2.1.104). Catalysed by pyruvate dehydrogenase E1 component: MIP_00160, MIP_03084; dihydrolipoyl dehydrogenase: MIP_06940; pyruvate dehydrogenase E2 component (dihydrolipoyllysine-residue acetyltransferase): MIP_00182, MIP_03148.
* Pyruvate => Acetyl-CoA. 2 Reduced ferredoxin + Acetyl-CoA + CO2 + 2 H+ <=> 2 Oxidized ferredoxin + Pyruvate + CoA (R01196, EC 1.2.7.11). Catalysed by 2-oxoglutarate/2-oxoacid ferredoxin oxidoreductase subunit alpha: MIP_02511; 2-oxoglutarate/2-oxoacid ferredoxin oxidoreductase subunit beta: MIP_02513.
* 3-Methyl-2-oxobutanoic acid => 2-Methylpropanoyl-CoA. 3-Methyl-2-oxobutanoic acid + CoA + NAD+ <=> 2-Methylpropanoyl-CoA + CO2 + NADH + H+ (R01210, EC 1.2.1.25). Catalysed by 2-oxoisovalerate dehydrogenase E1 component subunit alpha: MIP_02457; 2-oxoisovalerate dehydrogenase E1 component subunit beta: MIP_02459; dihydrolipoyl dehydrogenase: MIP_06940; 2-oxoisovalerate dehydrogenase E2 component (dihydrolipoyl transacylase): MIP_02460.
* 2-Oxobutanoate <=> (S)-2-Aminobutanoate. (S)-2-Aminobutanoate + 2-Oxoglutarate <=> 2-Oxobutanoate + L-Glutamate (R10991, EC 2.6.1.42). Catalysed by branched-chain amino acid aminotransferase: MIP_03159.
* (S)-3-Methyl-2-oxopentanoic acid => (S)-2-Methylbutanoyl-CoA. (S)-3-Methyl-2-oxopentanoic acid + CoA + NAD+ <=> (S)-2-Methylbutanoyl-CoA + CO2 + NADH + H+ (R03171, EC 1.2.1.25). Catalysed by 2-oxoisovalerate dehydrogenase E1 component subunit alpha: MIP_02457; 2-oxoisovalerate dehydrogenase E1 component subunit beta: MIP_02459; dihydrolipoyl dehydrogenase: MIP_06940; 2-oxoisovalerate dehydrogenase E2 component (dihydrolipoyl transacylase): MIP_02460.
* alpha-Isopropylmalate => (2R,3S)-3-Isopropylmalate. (2R,3S)-3-Isopropylmalate <=> alpha-Isopropylmalate (R10170, EC 4.2.1.33). Catalysed by 3-isopropylmalate/(R)-2-methylmalate dehydratase large subunit: MIP_05532; 3-isopropylmalate/(R)-2-methylmalate dehydratase small subunit: MIP_05531.
* (2R,3S)-3-Isopropylmalate => 4-Methyl-2-oxopentanoate. (2R,3S)-3-Isopropylmalate + NAD+ <=> 4-Methyl-2-oxopentanoate + CO2 + NADH + H+ (R10052, EC 1.1.1.85). Catalysed by 3-isopropylmalate dehydrogenase: MIP_05543.
* 4-Methyl-2-oxopentanoate <=> L-Leucine. L-Leucine + 2-Oxoglutarate <=> 4-Methyl-2-oxopentanoate + L-Glutamate (R01090, EC 2.6.1.42). Catalysed by branched-chain amino acid aminotransferase: MIP_03159.
* 4-Methyl-2-oxopentanoate => 3-Methylbutanoyl-CoA. 4-Methyl-2-oxopentanoate + CoA + NAD+ <=> 3-Methylbutanoyl-CoA + CO2 + NADH + H+ (R01651, EC 1.2.1.25). Catalysed by 2-oxoisovalerate dehydrogenase E1 component subunit alpha: MIP_02457; 2-oxoisovalerate dehydrogenase E1 component subunit beta: MIP_02459; dihydrolipoyl dehydrogenase: MIP_06940; 2-oxoisovalerate dehydrogenase E2 component (dihydrolipoyl transacylase): MIP_02460.
* 2-(2'-Methylthio)ethylmalic acid <=> 3-(2'-Methylthio)ethylmalic acid (R08620, EC 4.2.1.170). Catalysed by 3-isopropylmalate/(R)-2-methylmalate dehydratase large subunit: MIP_05532.
* Links 2-Oxo-5-methylthiopentanoic acid and Homomethionine. 2-Oxo-5-methylthiopentanoic acid + L-Amino acid <=> Homomethionine + 2-Oxo acid (R08622, EC 2.6.1.-). Catalysed by branched-chain amino acid aminotransferase: MIP_03159.
* 2-(3'-Methylthio)propylmalic acid <=> 3-(3'-Methylthio)propylmalic acid (R08624, EC 4.2.1.170). Catalysed by 3-isopropylmalate/(R)-2-methylmalate dehydratase large subunit: MIP_05532.
* Links 2-Oxo-6-methylthiohexanoic acid and Dihomomethionine. 2-Oxo-6-methylthiohexanoic acid + L-Amino acid <=> Dihomomethionine + 2-Oxo acid (R08626, EC 2.6.1.-). Catalysed by branched-chain amino acid aminotransferase: MIP_03159.
* 2-(4'-Methylthio)butylmalic acid <=> 3-(4'-Methylthio)butylmalic acid (R08628, EC 4.2.1.170). Catalysed by 3-isopropylmalate/(R)-2-methylmalate dehydratase large subunit: MIP_05532.
* 2-(5'-Methylthio)pentylmalic acid <=> 3-(5'-Methylthio)pentylmalic acid (R08634, EC 4.2.1.170). Catalysed by 3-isopropylmalate/(R)-2-methylmalate dehydratase large subunit: MIP_05532.
* 2-(6'-Methylthio)hexylmalic acid <=> 3-(6'-Methylthio)hexylmalic acid (R08641, EC 4.2.1.170). Catalysed by 3-isopropylmalate/(R)-2-methylmalate dehydratase large subunit: MIP_05532.
* 2-(7'-Methylthio)heptylmalic acid <=> 3-(7'-Methylthio)heptylmalic acid (R08645, EC 4.2.1.170). Catalysed by 3-isopropylmalate/(R)-2-methylmalate dehydratase large subunit: MIP_05532.

## Modules complete in this genome
* Valine/isoleucine biosynthesis, pyruvate => valine / 2-oxobutanoate => isoleucine (M00019)
* Ornithine biosynthesis, glutamate => ornithine (M00028)
* Citrate cycle, first carbon oxidation, oxaloacetate => 2-oxoglutarate (M00010)
* Citrate cycle, second carbon oxidation, 2-oxoglutarate => oxaloacetate (M00011)
* Leucine biosynthesis, 2-oxoisovalerate => 2-oxoisocaproate (M00432)
* Pyruvate oxidation, pyruvate => acetyl-CoA (M00307)

## Related pathways
* Citrate cycle (TCA cycle); Arginine biosynthesis; Alanine, aspartate and glutamate metabolism; Glycine, serine and threonine metabolism; Cysteine and methionine metabolism; Valine, leucine and isoleucine biosynthesis; Lysine biosynthesis; Lysine degradation; Pyruvate metabolism; Propanoate metabolism; Methane metabolism
